Phosphatidylcholine Biosynthesis PC(15:0/18:3(6Z,9Z,12Z)) (SMP0014283, PW015154)

Organism: Homo sapiens
Category: Metabolite Pathway / Metabolic

Description
Phosphatidylcholines (PC) are a class of phospholipids that incorporate a phosphocholine headgroup into a diacylglycerol backbone. They are the most abundant phospholipid in eukaryotic cell membranes and has both structural and signalling roles. In eukaryotes, there exist two phosphatidylcholine biosynthesis pathways: the Kennedy pathway and the methylation pathway. The Kennedy pathway begins with the direct phosphorylation of free choline into phosphocholine followed by conversion into CDP-choline and subsequently phosphatidylcholine. It is the major synthesis route in animals. The methylation pathway involves the 3 successive methylations of phosphatidylethanolamine to form phosphatidylcholine. The first reaction of the Kennedy pathway involves the cytosol-localized enzyme choline/ethanolamine kinase catalyzing the conversion of choline into phosphocholine. Second, choline-phosphate cytidylyltransferase, localized to the endoplasmic reticulum membrane, catalyzes the conversion of phosphocholine to CDP-choline. Last, choline/ethanolaminephosphotransferase catalyzes phosphatidylcholine biosynthesis from CDP-choline. It requires either magnesium or manganese ions as cofactors. A parallel Kennedy pathway forms phosphatidylethanolamine from ethanolamine - the only difference being a different enzyme, ethanolamine-phosphate cytidylyltransferase, catalyzing the second step. Phosphatidylethanolamine is also synthesized from phosphatidylserine in the mitochondrial membrane by phosphatidylserine decarboxylase. Phosphatidylethanolamine funnels into the methylation pathway in which phosphatidylethanolamine N-methyltransferase (PEMT) then catalyzes three sequential N-methylation steps to convert phosphatidylethanolamine to phosphatidylcholine. PEMT uses S-adenosyl-L-methionine as a methyl donor.

Proteins
Phosphatidylethanolamine N-methyltransferase (PEMT, Q9UBM1); Phosphatidylserine decarboxylase proenzyme (PISD, Q9UG56); Ethanolamine-phosphate cytidylyltransferase (PCYT2, Q99447); Choline/ethanolaminephosphotransferase 1 (CEPT1, Q9Y6K0); Choline kinase alpha (CHKA, P35790); Choline-phosphate cytidylyltransferase A (PCYT1A, P49585)

Metabolites
Adenosine diphosphate; Adenosine triphosphate; CDP-Choline; CDP-Ethanolamine; Carbon dioxide; Choline; Cytidine monophosphate; Cytidine triphosphate; DG(15:0/18:3(6Z,9Z,12Z)/0:0); Ethanolamine; Hydrogen Ion; O-Phosphoethanolamine; PC(15:0/18:3(6Z,9Z,12Z)); PE(15:0/18:3(6Z,9Z,12Z)); PE-NMe(15:0/18:3(6Z,9Z,12Z)); PE-NMe2(15:0/18:3(6Z,9Z,12Z)); PS(15:0/18:3(6Z,9Z,12Z)); Phosphorylcholine; Pyrophosphate; S-Adenosylhomocysteine; S-Adenosylmethionine

Reactions
1. PS(15:0/18:3(6Z,9Z,12Z)) => Carbon dioxide + PE(15:0/18:3(6Z,9Z,12Z)); catalyst: Phosphatidylserine decarboxylase proenzyme (PISD)
2. S-Adenosylmethionine + PE(15:0/18:3(6Z,9Z,12Z)) => S-Adenosylhomocysteine + PE-NMe(15:0/18:3(6Z,9Z,12Z)); catalyst: Phosphatidylethanolamine N-methyltransferase (PEMT)
3. S-Adenosylmethionine + PE-NMe(15:0/18:3(6Z,9Z,12Z)) => PE-NMe2(15:0/18:3(6Z,9Z,12Z)) + S-Adenosylhomocysteine; catalyst: Phosphatidylethanolamine N-methyltransferase (PEMT); EC 2.1.1.71
4. PE-NMe2(15:0/18:3(6Z,9Z,12Z)) + S-Adenosylmethionine => S-Adenosylhomocysteine + PC(15:0/18:3(6Z,9Z,12Z)); catalyst: Phosphatidylethanolamine N-methyltransferase (PEMT); EC 2.1.1.71
5. Ethanolamine + Adenosine triphosphate => Adenosine diphosphate + Hydrogen Ion + O-Phosphoethanolamine; catalyst: Choline kinase alpha (CHKA); EC 2.7.1.82
6. Cytidine triphosphate + O-Phosphoethanolamine => CDP-Ethanolamine + Pyrophosphate; catalyst: Ethanolamine-phosphate cytidylyltransferase (PCYT2); EC 2.7.7.14
7. DG(15:0/18:3(6Z,9Z,12Z)/0:0) + CDP-Ethanolamine => Cytidine monophosphate + PE(15:0/18:3(6Z,9Z,12Z)); catalyst: Choline/ethanolaminephosphotransferase 1 (CEPT1)
8. Choline + Adenosine triphosphate => Adenosine diphosphate + Phosphorylcholine; catalyst: Choline kinase alpha (CHKA)
9. Cytidine triphosphate + Phosphorylcholine => CDP-Choline + Pyrophosphate; catalyst: Choline-phosphate cytidylyltransferase A (PCYT1A); EC 2.7.7.15
10. DG(15:0/18:3(6Z,9Z,12Z)/0:0) + CDP-Choline => Cytidine monophosphate + Hydrogen Ion + PC(15:0/18:3(6Z,9Z,12Z)); catalyst: Choline/ethanolaminephosphotransferase 1 (CEPT1)

References
PMID 19915674, PMID 22791820, PMID 10893425, PMID 24387990, PMID 24387991, PMID 7918629, PMID 9083101, PMID 14702039